One subsystem of Path2Models BMID000000141729, a genome-scale metabolic model of Lactobacillus sanfranciscensis (strain TMW 1.1304): 1 reaction and 4 genes.
The model assigns no subsystems; reactions are grouped by the KEGG pathway of their KEGG reaction, so a group may be only a fragment of its pathway. Arrows are two-way because the pipeline did not curate directions.

1. Acetyl-CoA:carbon-dioxide ligase (ADP-forming), EC 6.4.1.2
   H(+) + malonyl-CoA(5-) + ADP + phosphate <=> acetyl-CoA(4-) + ATP + bicarbonate  (intracellular)
   Genes: LSA_11910 or LSA_11920 or LSA_11930 or LSA_11950

Genes: LSA_11910, LSA_11920, LSA_11930, LSA_11950

Subsystem: Tetracycline biosynthesis